One subsystem of AGORA2 Streptococcus agalactiae GB00557, a genome-scale metabolic model of Streptococcus agalactiae GB00557, version 2.01: 16 reactions and 23 genes.

reaction | equation | compartment | EC | gene rule | PMID
ATP:erythritol 4-phosphotransferase | ATP + Erythritol <=> ADP + D-Erythritol 4-phosphate | cytosol | - | SAG0329_RS114970 or WP_000093530.1 | -
Fructose-2, 6-Bisphosphate 2-Phosphatase | beta-D-fructofuranose 2,6-bisphosphate(4-) + H2O => D-Fructose 6-phosphate + phosphate | cytosol | 3.1.3.46 | SAG0329_RS114290 | -
ADP:D-fructose-6-phosphate 1-phosphotransferase | ADP + D-Fructose 6-phosphate <=> AMP + D-Fructose 1,6-bisphosphate + H+ | cytosol | - | SAG0329_RS119000 or WP_000065861.1 | -
ITP:D-fructose-6-phosphate 1-phosphotransferase | D-Fructose 6-phosphate + ITP(3-) <=> D-Fructose 1,6-bisphosphate + H+ + IDP(3-) | cytosol | - | SAG0329_RS115530 | -
D-Fructose-6-phosphate D-erythrose-4-phosphate-lyase | D-Fructose 6-phosphate + phosphate => Acetyl phosphate + D-Erythrose 4-phosphate + H2O | cytosol | 4.1.2.22 | SAG0329_RS115665 | -
Mannose-6-Phosphate Isomerase | D-Mannose 6-phosphate <=> D-Fructose 6-phosphate | cytosol | 5.3.1.8 | SAG0329_RS113320 or WP_001294265.1 or SAG0329_RS113485 | -
UTP:D-Fructose-6-Phosphate 1-Phosphotransferase | D-Fructose 6-phosphate + UTP => D-Fructose 1,6-bisphosphate + H+ + UDP | cytosol | - | SAG0329_RS115530 | -
Fucokinase | ATP + L-fucose => ADP + L-Fucose 1-phosphate + H+ | cytosol | 2.7.1.52 | SAG0329_RS114225 or WP_000640758.1 | -
Rhamnulose-1-phosphate aldolase | L-Rhamnulose 1-phosphate <=> Dihydroxyacetone phosphate + (S)-lactaldehyde | cytosol | 4.1.2.19 | SAG0329_RS115665 | -
D-Fructose 1-Phosphate D-Glyceraldehyde-3-Phosphate-Lyase | D-Fructose 1-phosphate <=> Dihydroxyacetone phosphate + D-Glyceraldehyde | cytosol | 4.1.2.13 | SAG0329_RS119040 | -
Triokinase | ATP + D-Glyceraldehyde => ADP + Glyceraldehyde 3-phosphate + H+ | cytosol | 2.7.1.28 | WP_000869897.1 or SAG0329_RS0110500 or SAG0329_RS111245 | -
salicylaldehyde:NAD+ oxidoreductase | H2O + NAD+ + Salicylaldehyde <=> 2 H+ + NADH + Salicylic acid, o-Hydroxybenzoic acid | cytosol | - | SAG0329_RS119900 or WP_000542446.1 | -
xylose isomerase | D-glucose <=> D-Fructose | cytosol | 5.3.1.5 | QOR44_RS02235 or SAG0329_RS117040 | -
Hexokinase (D-Fructose:ATP) | ATP + D-Fructose => ADP + D-Fructose 6-phosphate + H+ | cytosol | 2.7.1.1, 2.7.1.4 | WP_000164273.1 or SAG0329_RS113315 | -
Ketohexokinase | ATP + D-Fructose => ADP + D-Fructose 1-phosphate + H+ | cytosol | 2.7.1.3 | SAG0329_RS120325 | -
UTP:D-Tagatose 6-phosphate 1-phosphotransferase | D-Tagatose 6-phosphate + UTP <=> H+ + D-Tagatose 1,6-biphosphate + UDP | cytosol | - | SAG0329_RS115530 | -

Subsystem: Fructose and mannose metabolism